Pathway: Biosynthesis of cofactors - Pseudomonas danubii JDS02PS016
KEGG pathway pdan01240
Organism: Pseudomonas danubii JDS02PS016
Derived from the reference map by orthology, which does not show that the pathway is active here.
Only part of this genome's gene assignments is listed here.
Class: Pathway map

Glutathione biosynthesis, glutamate => glutathione (module M00118, complete in this genome)
(1) L-Glutamate => gamma-L-Glutamyl-L-cysteine. ATP + L-Glutamate + L-Cysteine <=> ADP + Orthophosphate + gamma-L-Glutamyl-L-cysteine (R00894, EC 6.3.2.2). Catalysed by glutamate---cysteine ligase: gshA (PFZ56_07225).
(2) gamma-L-Glutamyl-L-cysteine => Glutathione. ATP + gamma-L-Glutamyl-L-cysteine + Glycine <=> ADP + Orthophosphate + Glutathione (R00497, EC 6.3.2.3). Catalysed by glutathione synthase: gshB (PFZ56_03580).

Heme biosynthesis, plants and bacteria, glutamate => heme (module M00121, partly present)
(1) L-Glutamate => L-Glutamyl-tRNA(Glu). tRNA(Glu) + L-Glutamate + ATP <=> L-Glutamyl-tRNA(Glu) + Diphosphate + AMP (R05578, EC 6.1.1.17). Catalysed by glutamyl-tRNA synthetase: gltX (PFZ56_15845).
(2) L-Glutamyl-tRNA(Glu) => (S)-4-Amino-5-oxopentanoate. L-Glutamyl-tRNA(Glu) + NADPH + H+ <=> (S)-4-Amino-5-oxopentanoate + tRNA(Glu) + NADP+ (R04109, EC 1.2.1.70). Catalysed by glutamyl-tRNA reductase: hemA (PFZ56_00310).
(3) (S)-4-Amino-5-oxopentanoate => 5-Aminolevulinate. Reaction R02272.
(4) 5-Aminolevulinate => Porphobilinogen. 2 5-Aminolevulinate <=> Porphobilinogen + 2 H2O (R00036, EC 4.2.1.24). Catalysed by porphobilinogen synthase: hemB (PFZ56_04385), hemB (PFZ56_17085).
(5) Porphobilinogen => Hydroxymethylbilane. 4 Porphobilinogen + H2O <=> Hydroxymethylbilane + 4 Ammonia (R00084, EC 2.5.1.61). Catalysed by hydroxymethylbilane synthase: hemC (PFZ56_04490).
(6) Hydroxymethylbilane => Uroporphyrinogen III. Reaction R03165.
(7) Uroporphyrinogen III => Coproporphyrinogen III. Uroporphyrinogen III <=> Coproporphyrinogen III + 4 CO2 (R03197, EC 4.1.1.37). Catalysed by uroporphyrinogen decarboxylase: hemE (PFZ56_08095).
(8) Coproporphyrinogen III => Protoporphyrinogen IX. Coproporphyrinogen III + Oxygen <=> Protoporphyrinogen IX + 2 CO2 + 2 H2O (R03220, EC 1.3.3.3). Catalysed by coproporphyrinogen III oxidase: hemF (PFZ56_06005). Alternatively: Coproporphyrinogen III + 2 S-Adenosyl-L-methionine <=> Protoporphyrinogen IX + 2 CO2 + 2 L-Methionine + 2 5'-Deoxyadenosine (R06895, EC 1.3.98.3). Catalysed by oxygen-independent coproporphyrinogen III oxidase: hemN (PFZ56_15410).
(9) Protoporphyrinogen IX => Protoporphyrin. Reaction R03222 or R09489 or R12605.
(10) Protoporphyrin => Heme. Reaction R00310.

Siroheme biosynthesis, glutamyl-tRNA => siroheme (module M00846, partly present)
(1) L-Glutamyl-tRNA(Glu) => (S)-4-Amino-5-oxopentanoate. Reaction R04109 (hemA), as in step 2 of module M00121.
(2) (S)-4-Amino-5-oxopentanoate => 5-Aminolevulinate. Reaction R02272.
(3) 5-Aminolevulinate => Porphobilinogen. Reaction R00036 (hemB), as in step 4 of module M00121.
(4) Porphobilinogen => Hydroxymethylbilane. Reaction R00084 (hemC), as in step 5 of module M00121.
(5) Hydroxymethylbilane => Uroporphyrinogen III. Reaction R03165.
(6) Uroporphyrinogen III => Precorrin 2. 2 S-Adenosyl-L-methionine + Uroporphyrinogen III <=> 2 S-Adenosyl-L-homocysteine + Precorrin 2 (R03194, EC 2.1.1.107). Catalysed by uroporphyrin-III C-methyltransferase / precorrin-2 dehydrogenase / sirohydrochlorin ferrochelatase: cysG (PFZ56_24690).
(7) Precorrin 2 => Sirohydrochlorin. Precorrin 2 + NAD+ <=> Sirohydrochlorin + NADH + H+ (R03947, EC 1.3.1.76). Catalysed by uroporphyrin-III C-methyltransferase / precorrin-2 dehydrogenase / sirohydrochlorin ferrochelatase: cysG.
(8) Sirohydrochlorin => Siroheme. Siroheme + 2 H+ <=> Fe2+ + Sirohydrochlorin (R02864, EC 4.99.1.4). Catalysed by uroporphyrin-III C-methyltransferase / precorrin-2 dehydrogenase / sirohydrochlorin ferrochelatase: cysG.

Further reactions
* Cobalt-factor III => Cobalt-precorrin 4. S-Adenosyl-L-methionine + Cobalt-factor III + Reduced acceptor <=> S-Adenosyl-L-homocysteine + Cobalt-precorrin 4 + Acceptor (R11580, EC 2.1.1.272). Catalysed by cobalt-precorrin 5A hydrolase / cobalt-factor III methyltransferase / precorrin-3B C17-methyltransferase: cobJ (PFZ56_09105).
* Cobalt-precorrin 4 => Cobalt-precorrin 5A. Cobalt-precorrin 4 + S-Adenosyl-L-methionine <=> Cobalt-precorrin 5A + S-Adenosyl-L-homocysteine (R05810, EC 2.1.1.271). Catalysed by precorrin-4/cobalt-precorrin-4 C11-methyltransferase: cobM (PFZ56_23800).
* Cobalt-precorrin 5A => Cobalt-precorrin 5B. Cobalt-precorrin 5A + H2O <=> Cobalt-precorrin 5B + Acetaldehyde (R07772, EC 3.7.1.12). Catalysed by cobalt-precorrin 5A hydrolase / cobalt-factor III methyltransferase / precorrin-3B C17-methyltransferase: cobJ.
* Cobalt-dihydro-precorrin 6 => Cobalt-precorrin 7. Cobalt-dihydro-precorrin 6 + S-Adenosyl-L-methionine <=> Cobalt-precorrin 7 + S-Adenosyl-L-homocysteine + CO2 (R07774, EC 2.1.1.196). Catalysed by precorrin-6B C5,15-methyltransferase / cobalt-precorrin-6B C5,C15-methyltransferase: cbiE (PFZ56_09085).
* Cobalt-precorrin 7 => Cobalt-precorrin 8. Cobalt-precorrin 7 + S-Adenosyl-L-methionine <=> Cobalt-precorrin 8 + S-Adenosyl-L-homocysteine (R07775, EC 2.1.1.289). Catalysed by precorrin-6B C5,15-methyltransferase / cobalt-precorrin-6B C5,C15-methyltransferase: cbiE.
* Precorrin 3B => Precorrin 4. S-Adenosyl-L-methionine + Precorrin 3B <=> S-Adenosyl-L-homocysteine + Precorrin 4 (R05180, EC 2.1.1.131). Catalysed by cobalt-precorrin 5A hydrolase / cobalt-factor III methyltransferase / precorrin-3B C17-methyltransferase: cobJ.
* Precorrin 4 => Precorrin 5. S-Adenosyl-L-methionine + Precorrin 4 <=> S-Adenosyl-L-homocysteine + Precorrin 5 (R05181, EC 2.1.1.133). Catalysed by precorrin-4/cobalt-precorrin-4 C11-methyltransferase: cobM.
* Precorrin 5 => Precorrin 6X. Precorrin 6X + Acetate + S-Adenosyl-L-homocysteine <=> Precorrin 5 + S-Adenosyl-L-methionine + H2O (R05219, EC 2.1.1.152). Catalysed by precorrin-6A synthase: cobF (PFZ56_16810).
* Precorrin 6Y => Precorrin 8X. 2 S-Adenosyl-L-methionine + Precorrin 6Y <=> 2 S-Adenosyl-L-homocysteine + Precorrin 8X + CO2 (R05149, EC 2.1.1.132). Catalysed by precorrin-6B C5,15-methyltransferase / cobalt-precorrin-6B C5,C15-methyltransferase: cbiE.
* Malonyl-[acyl-carrier protein] => Malonyl-[acp] methyl ester. S-Adenosyl-L-methionine + Malonyl-[acyl-carrier protein] <=> S-Adenosyl-L-homocysteine + Malonyl-[acp] methyl ester (R09543, EC 2.1.1.197). Catalysed by malonyl-CoA O-methyltransferase: bioC (PFZ56_02865).
* Enoylglutaryl-[acp] methyl ester => Glutaryl-[acp] methyl ester. Enoylglutaryl-[acp] methyl ester + NADPH + H+ <=> Glutaryl-[acp] methyl ester + NADP+ (R10118, EC 1.3.1.10). Catalysed by enoyl-[acyl-carrier protein] reductase I: fabI (PFZ56_19455).
* Enoylpimeloyl-[acp] methyl ester => Pimeloyl-[acyl-carrier protein] methyl ester. Enoylpimeloyl-[acp] methyl ester + NADPH + H+ <=> Pimeloyl-[acyl-carrier protein] methyl ester + NADP+ (R10122, EC 1.3.1.10). Catalysed by enoyl-[acyl-carrier protein] reductase I: fabI.
* GTP => 2,5-Diamino-6-(5-phospho-D-ribosylamino)pyrimidin-4(3H)-one. GTP + 4 H2O <=> Formate + 2,5-Diamino-6-(5-phospho-D-ribosylamino)pyrimidin-4(3H)-one + 2 Orthophosphate (R00425, EC 3.5.4.25). Catalysed by GTP cyclohydrolase II: ribA (PFZ56_02040); 3,4-dihydroxy 2-butanone 4-phosphate synthase / GTP cyclohydrolase II: ribBA (PFZ56_02070).
* D-Ribulose 5-phosphate => L-3,4-Dihydroxybutan-2-one 4-phosphate. D-Ribulose 5-phosphate <=> L-3,4-Dihydroxybutan-2-one 4-phosphate + Formate (R07281, EC 4.1.99.12). Catalysed by 3,4-dihydroxy 2-butanone 4-phosphate synthase / GTP cyclohydrolase II: ribBA.
* Thiamin monophosphate => Thiamin diphosphate. ATP + Thiamin monophosphate <=> ADP + Thiamin diphosphate (R00617, EC 2.7.4.16). Catalysed by thiamine-monophosphate kinase: thiL (PFZ56_02055).
* 4-Hydroxy-3-polyprenylbenzoate => 2-Polyprenylphenol. 2-Polyprenylphenol + CO2 <=> 4-Hydroxy-3-polyprenylbenzoate (R04985, EC 4.1.1.98). Catalysed by flavin prenyltransferase: ubiX (PFZ56_01820).
* 2-Polyprenyl-6-hydroxyphenol => 2-Polyprenyl-6-methoxyphenol. 2-Polyprenyl-6-hydroxyphenol + S-Adenosyl-L-methionine <=> 2-Polyprenyl-6-methoxyphenol + S-Adenosyl-L-homocysteine (R08769, EC 2.1.1.222). Catalysed by 2-polyprenyl-6-hydroxyphenyl methylase / 3-demethylubiquinone-9 3-methyltransferase: ubiG (PFZ56_26795).
* 2-Polyprenyl-6-methoxyphenol => 2-Methoxy-6-all-trans-polyprenyl-1,4-benzoquinol. 2-Polyprenyl-6-methoxyphenol + Oxygen <=> 2-Methoxy-6-all-trans-polyprenyl-1,4-benzoquinol + H2O (R12658, EC 1.14.13.-). Catalysed by 2-octaprenyl-6-methoxyphenol hydroxylase: ubiH (PFZ56_04255).
* 3-Demethylubiquinol => Ubiquinol. S-Adenosyl-L-methionine + 3-Demethylubiquinol <=> S-Adenosyl-L-homocysteine + Ubiquinol (R12657, EC 2.1.1.64). Catalysed by 2-polyprenyl-6-hydroxyphenyl methylase / 3-demethylubiquinone-9 3-methyltransferase: ubiG.
* Adenosyl cobyrinate hexaamide => Adenosyl cobinamide. ATP + Adenosyl cobyrinate hexaamide + (R)-1-Aminopropan-2-ol <=> ADP + Orthophosphate + Adenosyl cobinamide (R07302, EC 6.3.1.10). Catalysed by cobalamin biosynthesis protein CobC: cobD (PFZ56_27355).
* Adenosyl cobinamide => Adenosyl cobinamide phosphate. Adenosyl cobinamide + ATP <=> Adenosyl cobinamide phosphate + ADP (R05221, EC 2.7.1.156). Catalysed by adenosylcobinamide kinase / adenosylcobinamide-phosphate guanylyltransferase: cobU (PFZ56_27345).
* Adenosyl cobinamide => Adenosyl cobinamide phosphate. Adenosyl cobinamide + GTP <=> Adenosyl cobinamide phosphate + GDP (R06558, EC 2.7.1.156). Catalysed by adenosylcobinamide kinase / adenosylcobinamide-phosphate guanylyltransferase: cobU.
* Adenosyl cobyrinate hexaamide => Adenosyl cobinamide phosphate. Adenosyl cobyrinate hexaamide + D-1-Aminopropan-2-ol O-phosphate + ATP <=> Adenosyl cobinamide phosphate + ADP + Orthophosphate (R06529, EC 6.3.1.10). Catalysed by cobalamin biosynthesis protein CobC: cobD.
* Adenosyl cobinamide phosphate => Adenosine-GDP-cobinamide. Adenosyl cobinamide phosphate + GTP <=> Adenosine-GDP-cobinamide + Diphosphate (R05222, EC 2.7.7.62). Catalysed by adenosylcobinamide kinase / adenosylcobinamide-phosphate guanylyltransferase: cobU.
* Deamino-NAD+ => NAD+. ATP + Deamino-NAD+ + Ammonia <=> AMP + Diphosphate + NAD+ (R00189, EC 6.3.1.5). Catalysed by NAD+ synthase: nadE (PFZ56_08780), nadE (PFZ56_17960).
* 7,8-Dihydroneopterin => 6-(Hydroxymethyl)-7,8-dihydropterin. 7,8-Dihydroneopterin <=> Glycolaldehyde + 6-(Hydroxymethyl)-7,8-dihydropterin (R03504, EC 4.1.2.25). Catalysed by 7,8-dihydroneopterin aldolase/epimerase/oxygenase: folB (PFZ56_02720).
* 6-(Hydroxymethyl)-7,8-dihydropterin => Dihydropteroate. 6-(Hydroxymethyl)-7,8-dihydropterin + 4-Aminobenzoate <=> Dihydropteroate + H2O (R03066, EC 2.5.1.15). Catalysed by dihydropteroate synthase: folP (PFZ56_09950).
* 6-Hydroxymethyl-7,8-dihydropterin diphosphate => Dihydropteroate. 6-Hydroxymethyl-7,8-dihydropterin diphosphate + 4-Aminobenzoate <=> Diphosphate + Dihydropteroate (R03067, EC 2.5.1.15). Catalysed by dihydropteroate synthase: folP.
* D-Erythrose 4-phosphate <=> 4-Phospho-D-erythronate. D-Erythrose 4-phosphate + NAD+ + H2O <=> 4-Phospho-D-erythronate + NADH + H+ (R01825, EC 1.2.1.72). Catalysed by D-erythrose 4-phosphate dehydrogenase: epd (PFZ56_03365).
* 2-Oxo-3-hydroxy-4-phosphobutanoate <=> O-Phospho-4-hydroxy-L-threonine. O-Phospho-4-hydroxy-L-threonine + 2-Oxoglutarate <=> 2-Oxo-3-hydroxy-4-phosphobutanoate + L-Glutamate (R05085, EC 2.6.1.52). Catalysed by phosphoserine aminotransferase: serC (PFZ56_26775).
* Pantetheine 4'-phosphate => Dephospho-CoA. ATP + Pantetheine 4'-phosphate <=> Diphosphate + Dephospho-CoA (R03035, EC 2.7.7.3). Catalysed by pantetheine-phosphate adenylyltransferase: coaD (PFZ56_03780).
* L-Glutamine => Carbamoyl phosphate. 2 ATP + L-Glutamine + HCO3- + H2O <=> 2 ADP + Orthophosphate + L-Glutamate + Carbamoyl phosphate (R00575, EC 6.3.5.5). Catalysed by carbamoyl-phosphate synthase large subunit: carB (PFZ56_09920); carbamoyl-phosphate synthase small subunit: carA (PFZ56_09915).
* Orotate + 5-Phospho-alpha-D-ribose 1-diphosphate => Orotidine 5'-phosphate. Orotidine 5'-phosphate + Diphosphate <=> Orotate + 5-Phospho-alpha-D-ribose 1-diphosphate (R01870, EC 2.4.2.10). Catalysed by orotate phosphoribosyltransferase: pyrE (PFZ56_04760).
* Orotidine 5'-phosphate => UMP. Orotidine 5'-phosphate <=> UMP + CO2 (R00965, EC 4.1.1.23). Catalysed by orotidine-5'-phosphate decarboxylase: pyrF (PFZ56_14550).
* 7,8-Diaminononanoate => Dethiobiotin. ATP + 7,8-Diaminononanoate + CO2 <=> ADP + Orthophosphate + Dethiobiotin (R03182, EC 6.3.3.3). Catalysed by dethiobiotin synthetase: bioD (PFZ56_02860).
* Iminoaspartate => Quinolinate. Quinolinate + 2 H2O + Orthophosphate <=> Iminoaspartate + Glycerone phosphate (R04292, EC 2.5.1.72). Catalysed by quinolinate synthase: nadA (PFZ56_28410).
* (R)-Pantoate + beta-Alanine => Pantothenate. ATP + (R)-Pantoate + beta-Alanine <=> AMP + Diphosphate + Pantothenate (R02473, EC 6.3.2.1). Catalysed by pantoate--beta-alanine ligase: panC (PFZ56_00880).
* Pantothenate => D-4'-Phosphopantothenate. ATP + Pantothenate <=> ADP + D-4'-Phosphopantothenate (R03018, EC 2.7.1.33). Catalysed by type I pantothenate kinase: coaA (PFZ56_04075).
* (8S)-3',8-Cyclo-7,8-dihydroguanosine 5'-triphosphate => Precursor Z. (8S)-3',8-Cyclo-7,8-dihydroguanosine 5'-triphosphate + H2O <=> Precursor Z + Diphosphate (R11372, EC 4.6.1.17). Catalysed by cyclic pyranopterin monophosphate synthase: moaC (PFZ56_10980), moaC (PFZ56_24110).
* Precursor Z => Molybdopterin. Precursor Z + 2 Thiocarboxy-[sulfur-carrier protein] <=> Molybdopterin + 2 Sulfur-carrier protein (R09395, EC 2.8.1.12). Catalysed by molybdopterin synthase catalytic subunit: moaE (PFZ56_10990), moaE (PFZ56_24100).
* Molybdopterin => Adenylated molybdopterin. ATP + Molybdopterin <=> Diphosphate + Adenylated molybdopterin (R09726, EC 2.7.7.75). Catalysed by molybdopterin adenylyltransferase: moaB (PFZ56_24080), moaB (PFZ56_26270).
* 8-Amino-7-(carboxyamino)nonanoate => Dethiobiotin. 8-Amino-7-(carboxyamino)nonanoate + ATP <=> Dethiobiotin + ADP + Orthophosphate (R12934, EC 6.3.3.3). Catalysed by dethiobiotin synthetase: bioD.
* 5,10-Methylenetetrahydrofolate <=> 5,10-Methenyltetrahydrofolate. 5,10-Methylenetetrahydrofolate + NADP+ <=> 5,10-Methenyltetrahydrofolate + NADPH (R01220, EC 1.5.1.5). Catalysed by methylenetetrahydrofolate dehydrogenase (NADP+) / methenyltetrahydrofolate cyclohydrolase: folD (PFZ56_25225).
* 5,10-Methenyltetrahydrofolate <=> 10-Formyltetrahydrofolate. 5,10-Methenyltetrahydrofolate + H2O <=> 10-Formyltetrahydrofolate + H+ (R01655, EC 3.5.4.9). Catalysed by methylenetetrahydrofolate dehydrogenase (NADP+) / methenyltetrahydrofolate cyclohydrolase: folD.
* Chorismate => 4-Amino-4-deoxychorismate. Chorismate + L-Glutamine <=> 4-Amino-4-deoxychorismate + L-Glutamate (R01716, EC 2.6.1.85). Catalysed by para-aminobenzoate synthetase component I: pabB (PFZ56_15065).
* 4-Amino-4-deoxychorismate => 4-Aminobenzoate. 4-Amino-4-deoxychorismate <=> 4-Aminobenzoate + Pyruvate (R05553, EC 4.1.3.38). Catalysed by 4-amino-4-deoxychorismate lyase: pabC (PFZ56_14775).
* Phylloquinone => Phylloquinol. Phylloquinone + NADH + H+ <=> Phylloquinol + NAD+ (R03816, EC 1.6.5.2). Catalysed by NAD(P)H dehydrogenase (quinone): wrbA (PFZ56_27505).
* Heme => Heme O. Heme + H2O + trans,trans-Farnesyl diphosphate <=> Heme O + Diphosphate (R07411, EC 2.5.1.141). Catalysed by heme o synthase: cyoE (PFZ56_06210), cyoE (PFZ56_29885).
* GTP => 7,8-Dihydroneopterin 3'-triphosphate. GTP + H2O <=> 7,8-Dihydroneopterin 3'-triphosphate + Formate (R00424, EC 3.5.4.16). Catalysed by GTP cyclohydrolase IB: folE2 (PFZ56_05375).
* 7,8-Dihydroneopterin 3'-triphosphate => 6-Pyruvoyltetrahydropterin. 7,8-Dihydroneopterin 3'-triphosphate <=> 6-Pyruvoyltetrahydropterin + Triphosphate (R04286, EC 4.2.3.12). Catalysed by 6-pyruvoyltetrahydropterin/6-carboxytetrahydropterin synthase: queD (PFZ56_25360).
* Menaquinone => Menaquinol. Menaquinone + H+ + NADH <=> Menaquinol + NAD+ (R02964, EC 1.6.5.2). Catalysed by NAD(P)H dehydrogenase (quinone): wrbA.
* Enzyme N6-(dihydrolipoyl)lysine <=> Enzyme N6-(lipoyl)lysine. Enzyme N6-(dihydrolipoyl)lysine + NAD+ <=> Enzyme N6-(lipoyl)lysine + NADH + H+ (R07618, EC 1.8.1.4). Catalysed by dihydrolipoyl dehydrogenase: lpdA (PFZ56_07200), lpdA (PFZ56_14385), lpdA (PFZ56_18420).
* L-Methionine => S-Adenosyl-L-methionine. Orthophosphate + Diphosphate + S-Adenosyl-L-methionine <=> ATP + L-Methionine + H2O (R00177, EC 2.5.1.6). Catalysed by S-adenosylmethionine synthetase: metK (PFZ56_03380).
* Nicotinate => Nicotinate D-ribonucleotide. Nicotinate D-ribonucleotide + Diphosphate + ADP + Orthophosphate <=> Nicotinate + 5-Phospho-alpha-D-ribose 1-diphosphate + ATP + H2O + H+ (R01724, EC 6.3.4.21). Catalysed by nicotinate phosphoribosyltransferase: pncB (PFZ56_08785), pncB (PFZ56_17955).
* Reduced FMN => Dimethylbenzimidazole. Reduced FMN + Oxygen <=> Dimethylbenzimidazole + D-Erythrose 4-phosphate + H2O (R09083, EC 1.13.11.79). Catalysed by 5,6-dimethylbenzimidazole synthase: bluB (PFZ56_27365).

Other genes on the map
* folK (PFZ56_00870): 2-amino-4-hydroxy-6-hydroxymethyldihydropteridine diphosphokinase [K00950; EC 2.7.6.3]
* folK (PFZ56_02715): 2-amino-4-hydroxy-6-hydroxymethyldihydropteridine diphosphokinase [K00950; EC 2.7.6.3]

Modules complete in this genome
* Glutathione biosynthesis, glutamate => glutathione (M00118)
* Pimeloyl-ACP biosynthesis, BioC-BioH pathway, malonyl-ACP => pimeloyl-ACP (M00572)
